# Nucleotide excision repair - Corynebacterium pseudotuberculosis C231
KEGG pathway cpq03420
Organism: Corynebacterium pseudotuberculosis C231 (Prokaryotes > Bacteria > Actinomycetota > Corynebacterium)
Genes are placed on KEGG's reference pathway by orthology. The organism may not use every step.
Class: Genetic Information Processing > Replication and repair

Genes:
mfd (CPC231_03565): transcription-repair coupling factor [K03723; EC 5.6.2.4]
uvrA (CPC231_04735): excinuclease ABC subunit UvrA [K03701]
uvrB (CPC231_04710): excinuclease ABC subunit UvrB [K03702]
uvrC (CPC231_05610): excinuclease ABC subunit UvrC [K03703]
pcrA (CPC231_03230): DNA helicase PcrA [K03657; EC 5.6.2.4]
CPC231_02725: UvrD-helicase domain-containing protein [K03657; EC 5.6.2.4]
CPC231_02740: UvrD-helicase domain-containing protein [K03657; EC 5.6.2.4]
CPC231_07365: UvrD-helicase domain-containing protein [K03657; EC 5.6.2.4]
polA (CPC231_04680): DNA polymerase I [K02335; EC 2.7.7.7]
ligA (CPC231_04370): NAD-dependent DNA ligase LigA [K01972; EC 6.5.1.2]
CPC231_02990: DEAD/DEAH box helicase family protein [K10843; EC 5.6.2.4]
